NAD biosynthesis from 2-amino-3-carboxymuconate semialdehyde in an organism or community that the file does not name
Subsystem of B_thetaiotaomicron_VPI5482 (cumbof/muODE), a genome-scale metabolic model of an organism or community that the file does not name. It holds 6 reactions and 3 genes.

1. ATP:nicotinamide-nucleotide adenylyltransferase (rxn00105_c0), EC 2.7.7.18
   ATP + Nicotinamide ribonucleotide ⇌ NAD + PPi  (cytosol)
   Genes: NC_004663_1_2064

2. rxn02989 (rxn02989_c0)
   2-Amino-3-carboxymuconate semialdehyde → H2O + Quinolinate  (cytosol)

3. Nicotinate-nucleotide:pyrophosphate phosphoribosyltransferase (carboxylating) (rxn02402_c0), EC 2.4.2.19
   H+ + PRPP + Quinolinate → CO2 + PPi + Nicotinate ribonucleotide  (cytosol)
   Genes: NC_004663_1_1598

4. ATP:nicotinamide-nucleotide adenylyltransferase (rxn02155_c0), EC 2.7.7.18
   ATP + Nicotinate ribonucleotide ⇌ PPi + Deamido-NAD  (cytosol)
   Genes: NC_004663_1_2064

5. deamido-NAD+:ammonia ligase (AMP-forming) (rxn00138_c0), EC 6.3.5.1
   ATP + NH3 + Deamido-NAD → 2 H+ + NAD + AMP + PPi  (cytosol)
   Genes: NC_004663_1_212

6. Deamido-NAD+:L-glutamine amido-ligase (AMP-forming) (rxn00190_c0), EC 6.3.5.1
   H2O + ATP + L-Glutamine + Deamido-NAD → 2 H+ + NAD + AMP + L-Glutamate + PPi  (cytosol)
   Genes: NC_004663_1_212

Genes: NC_004663_1_2064, NC_004663_1_212, NC_004663_1_1598